Pseudomonas_E_yamanorum_MAG_02_testmultiplegenomes (TheMEMOLab/SalmonMicrobialGenomeAtlas_SMGA), a genome-scale metabolic model of an organism or community that the file does not name: subsystems with one or two reactions

Phosphonate and phosphinate metabolism
- (2-Aminoethyl)phosphonate + Pyruvate → L-alanine + Phosphonoacetaldehyde in the cytosol. 2 aminoethylphosphonate pyruvate transaminase, encoded by Pseudomonas_E_yamanorum_MAG_02__testmultiplegenomes.RAST.CDS.10.

Aminobenzoate degradation
- Benzamide + H2O → benzoate + Ammonium in the cytosol. Acylamide aminohydrolase, encoded by Pseudomonas_E_yamanorum_MAG_02__testmultiplegenomes.RAST.CDS.1880 or Pseudomonas_E_yamanorum_MAG_02__testmultiplegenomes.RAST.CDS.1789 or Pseudomonas_E_yamanorum_MAG_02__testmultiplegenomes.RAST.CDS.5326.

Nucleotide sugar metabolism
- dTTP + D-Glucose 1-phosphate + H+ → dTDP-glucose(2-) + Diphosphate in the cytosol. Glucose-1-Phosphate Thymidylyltransferase (EC 2.7.7.24), encoded by Pseudomonas_E_yamanorum_MAG_02__testmultiplegenomes.RAST.CDS.1229 or Pseudomonas_E_yamanorum_MAG_02__testmultiplegenomes.RAST.CDS.2277.
- dTDP-glucose(2-) → dTDP-4-dehydro-6-deoxy-alpha-D-glucose(2-) + H2O in the cytosol. DTDPglucose 4, 6-Dehydratase (EC 4.2.1.46), encoded by Pseudomonas_E_yamanorum_MAG_02__testmultiplegenomes.RAST.CDS.2276.

Tetrahydrobiopterin metabolism
- GTP + H2O → 7,8-dihydroneopterin 3-triphosphate(4-) + Formate + H+ in the cytosol. GTP Cyclohydrolase I (EC 3.5.4.16), encoded by Pseudomonas_E_yamanorum_MAG_02__testmultiplegenomes.RAST.CDS.2079.

Miscellaneous
- CO2 + H2O ⇌ H+ + Bicarbonate in the cytosol. Carboxylic Acid Dissociation, encoded by Pseudomonas_E_yamanorum_MAG_02__testmultiplegenomes.RAST.CDS.3964 or Pseudomonas_E_yamanorum_MAG_02__testmultiplegenomes.RAST.CDS.2319 or Pseudomonas_E_yamanorum_MAG_02__testmultiplegenomes.RAST.CDS.5047.

Geraniol degradation
- 3-Hydroxy-3-(4-methylpent-3-en-1-yl)glutaryl-CoA ⇌ 7-Methyl-3-oxo-6-octenoyl-CoA + Acetate in the cytosol. 3-hydroxy-3-(4-methylpent-3-en-1-yl)glutaryl-CoA acetate-lyase, encoded by Pseudomonas_E_yamanorum_MAG_02__testmultiplegenomes.RAST.CDS.4915.

Biosynthesis of siderophore group nonribosomal peptides
- H2O + Isochorismate → 2,3-Dihydro-2,3-dihydroxybenzoate + Pyruvate in the cytosol. isochorismatase (EC 3.3.2.1), encoded by Pseudomonas_E_yamanorum_MAG_02__testmultiplegenomes.RAST.CDS.4906 or Pseudomonas_E_yamanorum_MAG_02__testmultiplegenomes.RAST.CDS.3595 or Pseudomonas_E_yamanorum_MAG_02__testmultiplegenomes.RAST.CDS.3475 or Pseudomonas_E_yamanorum_MAG_02__testmultiplegenomes.RAST.CDS.2082.

Aminophosphonate metabolism
- H2O + Phosphonoacetaldehyde → Acetaldehyde + phosphate in the cytosol. phosphonoacetaldehyde hydrolase, encoded by Pseudomonas_E_yamanorum_MAG_02__testmultiplegenomes.RAST.CDS.2718 or Pseudomonas_E_yamanorum_MAG_02__testmultiplegenomes.RAST.CDS.9.

Selenoamino acid metabolism
- ATP + H2O + selenomethionine → phosphate + Diphosphate + Se-Adenosylselenomethionine in the cytosol. Selenomethionine Adenosyltransferase (EC 2.5.1.6), encoded by Pseudomonas_E_yamanorum_MAG_02__testmultiplegenomes.RAST.CDS.4447.
- ATP + H2O + Selenide → AMP + phosphate + Selenophosphate in the cytosol. Selenophosphate Synthase (EC 2.7.9.3), encoded by Pseudomonas_E_yamanorum_MAG_02__testmultiplegenomes.RAST.CDS.4040.

ROS detoxification
- 2 H+ + 2 superoxide → Hydrogen peroxide + O2 in the cytosol. Superoxide Dismutase (EC 1.15.1.1), encoded by Pseudomonas_E_yamanorum_MAG_02__testmultiplegenomes.RAST.CDS.3878 or Pseudomonas_E_yamanorum_MAG_02__testmultiplegenomes.RAST.CDS.1618.
- 2 Hydrogen peroxide → 2 H2O + O2 in the cytosol. Hydrogen-Peroxide:Hydrogen-Peroxide Oxidoreductase Ec:1.11.1.6, encoded by Pseudomonas_E_yamanorum_MAG_02__testmultiplegenomes.RAST.CDS.1644 or (Pseudomonas_E_yamanorum_MAG_02__testmultiplegenomes.RAST.CDS.3313 or Pseudomonas_E_yamanorum_MAG_02__testmultiplegenomes.RAST.CDS.3533) or Pseudomonas_E_yamanorum_MAG_02__testmultiplegenomes.RAST.CDS.3859.

CoA catabolism
- N-[(R)-pantothenoyl]-L-cysteinate + ATP ⇌ N-((R)-4-Phosphopantothenoyl)-L-cysteine + ADP + H+ in the cytosol. ATP:Pantothenate 4-Phosphotransferase (EC 2.7.1.33), encoded by Pseudomonas_E_yamanorum_MAG_02__testmultiplegenomes.RAST.CDS.3575.